# Fatty acid metabolism - Cycloclasticus sp. PY97N
KEGG pathway cyy01212
Organism: Cycloclasticus sp. PY97N (Prokaryotes > Bacteria > other Gammaproteobacteria > Cycloclasticus)
Genes are placed on KEGG's reference pathway by orthology. The organism may not use every step.
Only part of this genome's gene assignments is listed here.
Class: Pathway map

Fatty acid biosynthesis, elongation (module M00083, complete in this genome)
1) Acetyl-[acyl-carrier protein] + Malonyl-[acyl-carrier protein] => Acetoacetyl-[acp]. Acetyl-[acyl-carrier protein] + Malonyl-[acyl-carrier protein] <=> Acetoacetyl-[acp] + CO2 + Acyl-carrier protein (R04355, EC 2.3.1.179). Catalysed by 3-oxoacyl-[acyl-carrier-protein] synthase II: fabF (CPC19_05980).
2) Acetoacetyl-[acp] => (3R)-3-Hydroxybutanoyl-[acyl-carrier protein]. (3R)-3-Hydroxybutanoyl-[acyl-carrier protein] + NADP+ <=> Acetoacetyl-[acp] + NADPH + H+ (R04533, EC 1.1.1.100). Catalysed by 3-oxoacyl-[acyl-carrier protein] reductase: fabG (CPC19_05970).
3) (3R)-3-Hydroxybutanoyl-[acyl-carrier protein] => But-2-enoyl-[acyl-carrier protein]. (3R)-3-Hydroxybutanoyl-[acyl-carrier protein] <=> But-2-enoyl-[acyl-carrier protein] + H2O (R04428, EC 4.2.1.59). Catalysed by 3-hydroxyacyl-[acyl-carrier-protein] dehydratase: fabZ (CPC19_07600).
4) But-2-enoyl-[acyl-carrier protein] => Butyryl-[acp]. Reaction R04429 or R04430.
5) Butyryl-[acp] + Malonyl-[acyl-carrier protein] => 3-Oxohexanoyl-[acp]. Butyryl-[acp] + Malonyl-[acyl-carrier protein] <=> 3-Oxohexanoyl-[acp] + CO2 + Acyl-carrier protein (R04952, EC 2.3.1.179). Catalysed by 3-oxoacyl-[acyl-carrier-protein] synthase II: fabF.
6) 3-Oxohexanoyl-[acp] => (3R)-3-Hydroxyhexanoyl-[acyl-carrier protein]. (3R)-3-Hydroxyhexanoyl-[acyl-carrier protein] + NADP+ <=> 3-Oxohexanoyl-[acp] + NADPH + H+ (R04953, EC 1.1.1.100). Catalysed by 3-oxoacyl-[acyl-carrier protein] reductase: fabG.
7) (3R)-3-Hydroxyhexanoyl-[acyl-carrier protein] => trans-Hex-2-enoyl-[acp]. (3R)-3-Hydroxyhexanoyl-[acyl-carrier protein] <=> trans-Hex-2-enoyl-[acp] + H2O (R04954, EC 4.2.1.59). Catalysed by 3-hydroxyacyl-[acyl-carrier-protein] dehydratase: fabZ.
8) trans-Hex-2-enoyl-[acp] => Hexanoyl-[acp]. Reaction R04955 or R04956.
9) Hexanoyl-[acp] + Malonyl-[acyl-carrier protein] => 3-Oxooctanoyl-[acp]. Hexanoyl-[acp] + Malonyl-[acyl-carrier protein] <=> 3-Oxooctanoyl-[acp] + CO2 + Acyl-carrier protein (R04957, EC 2.3.1.179). Catalysed by 3-oxoacyl-[acyl-carrier-protein] synthase II: fabF.
10) 3-Oxooctanoyl-[acp] => (3R)-3-Hydroxyoctanoyl-[acyl-carrier protein]. (3R)-3-Hydroxyoctanoyl-[acyl-carrier protein] + NADP+ <=> 3-Oxooctanoyl-[acp] + NADPH + H+ (R04536, EC 1.1.1.100). Catalysed by 3-oxoacyl-[acyl-carrier protein] reductase: fabG.
11) (3R)-3-Hydroxyoctanoyl-[acyl-carrier protein] => trans-Oct-2-enoyl-[acp]. (3R)-3-Hydroxyoctanoyl-[acyl-carrier protein] <=> trans-Oct-2-enoyl-[acp] + H2O (R04537, EC 4.2.1.59). Catalysed by 3-hydroxyacyl-[acyl-carrier-protein] dehydratase: fabZ.
12) trans-Oct-2-enoyl-[acp] => Octanoyl-[acp]. Reaction R04958 or R04959.
13) Octanoyl-[acp] + Malonyl-[acyl-carrier protein] => 3-Oxodecanoyl-[acp]. Octanoyl-[acp] + Malonyl-[acyl-carrier protein] <=> 3-Oxodecanoyl-[acp] + CO2 + Acyl-carrier protein (R04960, EC 2.3.1.179). Catalysed by 3-oxoacyl-[acyl-carrier-protein] synthase II: fabF.
14) 3-Oxodecanoyl-[acp] => (3R)-3-Hydroxydecanoyl-[acyl-carrier protein]. (3R)-3-Hydroxydecanoyl-[acyl-carrier protein] + NADP+ <=> 3-Oxodecanoyl-[acp] + NADPH (R04534, EC 1.1.1.100). Catalysed by 3-oxoacyl-[acyl-carrier protein] reductase: fabG.
15) (3R)-3-Hydroxydecanoyl-[acyl-carrier protein] => trans-Dec-2-enoyl-[acp]. (3R)-3-Hydroxydecanoyl-[acyl-carrier protein] <=> trans-Dec-2-enoyl-[acp] + H2O (R04535, EC 4.2.1.59). Catalysed by 3-hydroxyacyl-[acyl-carrier-protein] dehydratase: fabZ.
16) trans-Dec-2-enoyl-[acp] => Decanoyl-[acp]. Reaction R04961 or R04962.
17) Decanoyl-[acp] + Malonyl-[acyl-carrier protein] => 3-Oxododecanoyl-[acp]. Decanoyl-[acp] + Malonyl-[acyl-carrier protein] <=> 3-Oxododecanoyl-[acp] + CO2 + Acyl-carrier protein (R04963, EC 2.3.1.179). Catalysed by 3-oxoacyl-[acyl-carrier-protein] synthase II: fabF.
18) 3-Oxododecanoyl-[acp] => (3R)-3-Hydroxydodecanoyl-[acyl-carrier protein]. (3R)-3-Hydroxydodecanoyl-[acyl-carrier protein] + NADP+ <=> 3-Oxododecanoyl-[acp] + NADPH + H+ (R04964, EC 1.1.1.100). Catalysed by 3-oxoacyl-[acyl-carrier protein] reductase: fabG.
19) (3R)-3-Hydroxydodecanoyl-[acyl-carrier protein] => trans-Dodec-2-enoyl-[acp]. (3R)-3-Hydroxydodecanoyl-[acyl-carrier protein] <=> trans-Dodec-2-enoyl-[acp] + H2O (R04965, EC 4.2.1.59). Catalysed by 3-hydroxyacyl-[acyl-carrier-protein] dehydratase: fabZ.
20) trans-Dodec-2-enoyl-[acp] => Dodecanoyl-[acyl-carrier protein]. Reaction R04724 or R04725.
21) Dodecanoyl-[acyl-carrier protein] + Malonyl-[acyl-carrier protein] => 3-Oxotetradecanoyl-[acp]. Dodecanoyl-[acyl-carrier protein] + Malonyl-[acyl-carrier protein] <=> 3-Oxotetradecanoyl-[acp] + CO2 + Acyl-carrier protein (R04726, EC 2.3.1.179). Catalysed by 3-oxoacyl-[acyl-carrier-protein] synthase II: fabF.
22) 3-Oxotetradecanoyl-[acp] => (3R)-3-Hydroxytetradecanoyl-[acyl-carrier protein]. (3R)-3-Hydroxytetradecanoyl-[acyl-carrier protein] + NADP+ <=> 3-Oxotetradecanoyl-[acp] + NADPH + H+ (R04566, EC 1.1.1.100). Catalysed by 3-oxoacyl-[acyl-carrier protein] reductase: fabG.
23) (3R)-3-Hydroxytetradecanoyl-[acyl-carrier protein] => trans-Tetradec-2-enoyl-[acp]. (3R)-3-Hydroxytetradecanoyl-[acyl-carrier protein] <=> trans-Tetradec-2-enoyl-[acp] + H2O (R04568, EC 4.2.1.59). Catalysed by 3-hydroxyacyl-[acyl-carrier-protein] dehydratase: fabZ.
24) trans-Tetradec-2-enoyl-[acp] => Tetradecanoyl-[acp]. Reaction R04966 or R04967.
25) Tetradecanoyl-[acp] + Malonyl-[acyl-carrier protein] => 3-Oxohexadecanoyl-[acp]. Tetradecanoyl-[acp] + Malonyl-[acyl-carrier protein] <=> 3-Oxohexadecanoyl-[acp] + CO2 + Acyl-carrier protein (R04968, EC 2.3.1.179). Catalysed by 3-oxoacyl-[acyl-carrier-protein] synthase II: fabF.
26) 3-Oxohexadecanoyl-[acp] => (3R)-3-Hydroxypalmitoyl-[acyl-carrier protein]. (3R)-3-Hydroxypalmitoyl-[acyl-carrier protein] + NADP+ <=> 3-Oxohexadecanoyl-[acp] + NADPH + H+ (R04543, EC 1.1.1.100). Catalysed by 3-oxoacyl-[acyl-carrier protein] reductase: fabG.
27) (3R)-3-Hydroxypalmitoyl-[acyl-carrier protein] => trans-Hexadec-2-enoyl-[acp]. (3R)-3-Hydroxypalmitoyl-[acyl-carrier protein] <=> trans-Hexadec-2-enoyl-[acp] + H2O (R04544, EC 4.2.1.59). Catalysed by 3-hydroxyacyl-[acyl-carrier-protein] dehydratase: fabZ.
28) trans-Hexadec-2-enoyl-[acp] => Hexadecanoyl-[acp]. Reaction R04969 or R04970.

beta-Oxidation (module M00087, partly present)
1) Palmitoyl-CoA => trans-Hexadec-2-enoyl-CoA. Palmitoyl-CoA + FAD <=> trans-Hexadec-2-enoyl-CoA + FADH2 (R01279, EC 1.3.8.7). Catalysed by acyl-CoA dehydrogenase: CPC19_06675.
2) trans-Hexadec-2-enoyl-CoA <=> (S)-3-Hydroxyhexadecanoyl-CoA. Reaction R04738.
3) (S)-3-Hydroxyhexadecanoyl-CoA <=> 3-Oxopalmitoyl-CoA. Reaction R04737.
4) 3-Oxopalmitoyl-CoA <=> Tetradecanoyl-CoA + Acetyl-CoA. Tetradecanoyl-CoA + Acetyl-CoA <=> CoA + 3-Oxopalmitoyl-CoA (R03991, EC 2.3.1.16). Catalysed by acetyl-CoA acyltransferase: CPC19_09210.
5) Tetradecanoyl-CoA => trans-Tetradec-2-enoyl-CoA. Tetradecanoyl-CoA + FAD <=> trans-Tetradec-2-enoyl-CoA + FADH2 (R03990, EC 1.3.8.7). Catalysed by acyl-CoA dehydrogenase: CPC19_06675.
6) trans-Tetradec-2-enoyl-CoA <=> (S)-3-Hydroxytetradecanoyl-CoA. Reaction R04740.
7) (S)-3-Hydroxytetradecanoyl-CoA <=> 3-Oxotetradecanoyl-CoA. Reaction R04739.
8) 3-Oxotetradecanoyl-CoA <=> Lauroyl-CoA + Acetyl-CoA. Lauroyl-CoA + Acetyl-CoA <=> CoA + 3-Oxotetradecanoyl-CoA (R03858, EC 2.3.1.16). Catalysed by acetyl-CoA acyltransferase: CPC19_09210.
9) Lauroyl-CoA => 2-trans-Dodecenoyl-CoA. Lauroyl-CoA + FAD <=> 2-trans-Dodecenoyl-CoA + FADH2 (R03857, EC 1.3.8.7). Catalysed by acyl-CoA dehydrogenase: CPC19_06675.
10) 2-trans-Dodecenoyl-CoA <=> (S)-3-Hydroxydodecanoyl-CoA. Reaction R04170.
11) (S)-3-Hydroxydodecanoyl-CoA <=> 3-Oxododecanoyl-CoA. Reaction R04741.
12) 3-Oxododecanoyl-CoA <=> Decanoyl-CoA + Acetyl-CoA. Decanoyl-CoA + Acetyl-CoA <=> CoA + 3-Oxododecanoyl-CoA (R04742, EC 2.3.1.16). Catalysed by acetyl-CoA acyltransferase: CPC19_09210.
13) Decanoyl-CoA => trans-Dec-2-enoyl-CoA. Decanoyl-CoA + FAD <=> trans-Dec-2-enoyl-CoA + FADH2 (R04754, EC 1.3.8.7). Catalysed by acyl-CoA dehydrogenase: CPC19_06675.
14) trans-Dec-2-enoyl-CoA <=> (S)-Hydroxydecanoyl-CoA. Reaction R04744.
15) (S)-Hydroxydecanoyl-CoA <=> 3-Oxodecanoyl-CoA. Reaction R04743.
16) 3-Oxodecanoyl-CoA <=> Octanoyl-CoA + Acetyl-CoA. Octanoyl-CoA + Acetyl-CoA <=> CoA + 3-Oxodecanoyl-CoA (R03778, EC 2.3.1.16). Catalysed by acetyl-CoA acyltransferase: CPC19_09210.
17) Octanoyl-CoA => trans-Oct-2-enoyl-CoA. Octanoyl-CoA + FAD <=> trans-Oct-2-enoyl-CoA + FADH2 (R03777, EC 1.3.8.7). Catalysed by acyl-CoA dehydrogenase: CPC19_06675.
18) trans-Oct-2-enoyl-CoA <=> (S)-3-Hydroxyoctanoyl-CoA. Reaction R04746.
19) (S)-3-Hydroxyoctanoyl-CoA <=> 3-Oxooctanoyl-CoA. Reaction R04745.
20) 3-Oxooctanoyl-CoA <=> Hexanoyl-CoA + Acetyl-CoA. Hexanoyl-CoA + Acetyl-CoA <=> CoA + 3-Oxooctanoyl-CoA (R04747, EC 2.3.1.16). Catalysed by acetyl-CoA acyltransferase: CPC19_09210.
21) Hexanoyl-CoA => trans-Hex-2-enoyl-CoA. Hexanoyl-CoA + FAD <=> trans-Hex-2-enoyl-CoA + FADH2 (R04751, EC 1.3.8.7). Catalysed by acyl-CoA dehydrogenase: CPC19_06675.
22) trans-Hex-2-enoyl-CoA <=> (S)-Hydroxyhexanoyl-CoA. Reaction R04749.
23) (S)-Hydroxyhexanoyl-CoA <=> 3-Oxohexanoyl-CoA. Reaction R04748.
24) 3-Oxohexanoyl-CoA <=> Butanoyl-CoA + Acetyl-CoA. Acetyl-CoA + Butanoyl-CoA <=> CoA + 3-Oxohexanoyl-CoA (R01177, EC 2.3.1.16, 2.3.1.9). Catalysed by acetyl-CoA C-acetyltransferase: CPC19_06440, CPC19_10990; acetyl-CoA acyltransferase: CPC19_09210.
25) Butanoyl-CoA <=> Crotonoyl-CoA. Butanoyl-CoA + FAD <=> FADH2 + Crotonoyl-CoA (R01175, EC 1.3.8.7). Catalysed by acyl-CoA dehydrogenase: CPC19_06675.
26) Crotonoyl-CoA <=> (S)-3-Hydroxybutanoyl-CoA. Reaction R03026.
27) (S)-3-Hydroxybutanoyl-CoA <=> Acetoacetyl-CoA. Reaction R01975.
28) Acetoacetyl-CoA <=> Acetyl-CoA. 2 Acetyl-CoA <=> CoA + Acetoacetyl-CoA (R00238, EC 2.3.1.16, 2.3.1.9). Catalysed by acetyl-CoA C-acetyltransferase: CPC19_06440, CPC19_10990; acetyl-CoA acyltransferase: CPC19_09210.

Fatty acid biosynthesis, initiation (module M00082, partly present)
1) Acetyl-CoA => Malonyl-CoA. ATP + Acetyl-CoA + HCO3- <=> ADP + Orthophosphate + Malonyl-CoA (R00742, EC 6.4.1.2). Catalysed by acetyl-CoA carboxylase, biotin carboxylase subunit: accC (CPC19_03545); acetyl-CoA carboxylase carboxyl transferase subunit alpha: CPC19_07575; acetyl-CoA carboxylase carboxyl transferase subunit beta: CPC19_07285; acetyl-CoA carboxylase biotin carboxyl carrier protein: accB (CPC19_03550).
2) Malonyl-CoA => Malonyl-[acyl-carrier protein]. Malonyl-CoA + Acyl-carrier protein <=> CoA + Malonyl-[acyl-carrier protein] (R01626, EC 2.3.1.39). Catalysed by [acyl-carrier-protein] S-malonyltransferase: fabD (CPC19_05965).
3) From the substrate of step 1: Acetyl-CoA => Acetyl-[acyl-carrier protein]. Reaction R01624.
4) Acetyl-[acyl-carrier protein] + Malonyl-[acyl-carrier protein] => Acetoacetyl-[acp]. Reaction R04355 (fabF), as in step 1 of module M00083.

Further reactions
- Hexadecanoic acid => Palmitoyl-CoA. ATP + Hexadecanoic acid + CoA <=> AMP + Palmitoyl-CoA + Diphosphate (R01280, EC 6.2.1.3). Catalysed by long-chain-fatty-acid---CoA ligase: CPC19_04720, CPC19_08545, CPC19_09205.
- Hexadecanoyl-[acp] => 3-Oxostearoyl-[acp]. Hexadecanoyl-[acp] + Malonyl-[acyl-carrier protein] <=> 3-Oxostearoyl-[acp] + Acyl-carrier protein + CO2 (R07762, EC 2.3.1.179). Catalysed by 3-oxoacyl-[acyl-carrier-protein] synthase II: fabF.
- 3-Oxostearoyl-[acp] => (3R)-3-Hydroxyoctadecanoyl-[acyl-carrier protein]. 3-Oxostearoyl-[acp] + NADPH + H+ <=> (3R)-3-Hydroxyoctadecanoyl-[acyl-carrier protein] + NADP+ (R07763, EC 1.1.1.100). Catalysed by 3-oxoacyl-[acyl-carrier protein] reductase: fabG.
- (3R)-3-Hydroxyoctadecanoyl-[acyl-carrier protein] => (2E)-Octadecenoyl-[acp]. (3R)-3-Hydroxyoctadecanoyl-[acyl-carrier protein] <=> (2E)-Octadecenoyl-[acp] + H2O (R07764, EC 2.3.1.-, 4.2.1.-). Catalysed by 3-hydroxyacyl-[acyl-carrier-protein] dehydratase: fabZ.

Modules complete in this genome
- beta-Oxidation, acyl-CoA synthesis (M00086)
- Fatty acid biosynthesis, elongation (M00083)
